Terpenoid backbone biosynthesis in an organism or community that the file does not name
Subsystem of bin48.mdl (vicru93/Community-scale-metabolic-modelling-in-AD), a genome-scale metabolic model of an organism or community that the file does not name. It holds 11 reactions and 6 genes.
The model file names no subsystems; reactions are grouped by the subsystem or pathway that their identifiers have in BiGG, VMH, KEGG or MetaCyc, so a group may be only a fragment of its pathway.

1. dimethyallyl diphosphate:NADP+ oxidoreductase (rxn04996_c0), EC 1.17.1.2
   NADPH + H+ + 1-Hydroxy-2-methyl-2-butenyl 4-diphosphate → H2O + NADP + DMAPP  (cytosol)
   Genes: bin48.fa_assembly.RAST.CDS.565 and bin48.fa_assembly.RAST.CDS.565_mRNA

2. Dimethylallyl-diphosphate:isopentenyl-diphosphate (rxn01213_c0), EC 2.5.1.1
   Isopentenyldiphosphate + DMAPP → Geranyldiphosphate + PPi + H+  (cytosol)

3. Geranyl-diphosphate:isopentenyl-diphosphate geranyltrans-transferase (rxn01466_c0), EC 2.5.1.10
   Isopentenyldiphosphate + Geranyldiphosphate → PPi + H+ + Farnesyldiphosphate  (cytosol)

4. trans,trans-Farnesyl-diphosphate:isopentenyl-diphosphate farnesyltranstransferase (rxn01486_c0), EC 2.5.1.29
   Isopentenyldiphosphate + Farnesyldiphosphate → PPi + H+ + Geranylgeranyl diphosphate  (cytosol)
   Genes: bin48.fa_assembly.RAST.CDS.505 and bin48.fa_assembly.RAST.CDS.505_mRNA

5. 1-Deoxy-D-xylulose-5-phosphate isomeroreductase (rxn03958_c0), EC 1.1.1.267
   NADP + 2-C-methyl-D-erythritol4-phosphate ⇌ NADPH + H+ + 1-deoxy-D-xylulose5-phosphate  (cytosol)
   Genes: bin48.fa_assembly.RAST.CDS.1171 and bin48.fa_assembly.RAST.CDS.1171_mRNA

6. 1-hydroxy-2-methyl-2-(E)-butenyl 4-diphosphate reductase (dmpp) (rxn08352_c0), EC 1.17.1.2
   NADH + H+ + 1-Hydroxy-2-methyl-2-butenyl 4-diphosphate → H2O + NAD + DMAPP  (cytosol)
   Genes: (bin48.fa_assembly.RAST.CDS.565 and bin48.fa_assembly.RAST.CDS.565_mRNA) or bin48.fa_assembly.RAST.CDS.565

7. isopentenyl-diphosphate:NAD+ oxidoreductase (rxn08756_c0), EC 1.17.1.2
   NADH + H+ + 1-Hydroxy-2-methyl-2-butenyl 4-diphosphate → H2O + NAD + Isopentenyldiphosphate  (cytosol)
   Genes: bin48.fa_assembly.RAST.CDS.565 and bin48.fa_assembly.RAST.CDS.565_mRNA

8. isopentenyl-diphosphate:NAD(P)+ oxidoreductase (rxn04113_c0), EC 1.17.1.2
   NADPH + H+ + 1-Hydroxy-2-methyl-2-butenyl 4-diphosphate → H2O + NADP + Isopentenyldiphosphate  (cytosol)
   Genes: (bin48.fa_assembly.RAST.CDS.565 and bin48.fa_assembly.RAST.CDS.565_mRNA) or bin48.fa_assembly.RAST.CDS.565

9. CTP: 2-C-Methyl-D-erythritol 4-phosphate cytidylyltransferase (rxn03907_c0), EC 2.7.7.60
   CTP + 2-C-methyl-D-erythritol4-phosphate → PPi + 4--cytidine5-diphospho-2-C-methyl-D-erythritol  (cytosol)

10. ATP:4-(Cytidine 5'-diphospho)-2-C-methyl-D-erythritol 2-phosphotransferase (rxn03908_c0), EC 2.7.1.148
   4--cytidine5-diphospho-2-C-methyl-D-erythritol + ATP → ADP + H+ + 2-phospho-4--cytidine5-diphospho-2-C-methyl-D-erythritol  (cytosol)

11. 2-Phospho-4-(cytidine 5'-diphospho)-2-C-methyl-D-erythritol CMP-lyase (cyclizing) (rxn03910_c0), EC 4.6.1.12
   2-phospho-4--cytidine5-diphospho-2-C-methyl-D-erythritol → CMP + 2-C-methyl-D-erythritol2-4-cyclodiphosphate  (cytosol)

Genes: bin48.fa_assembly.RAST.CDS.565, bin48.fa_assembly.RAST.CDS.565_mRNA, bin48.fa_assembly.RAST.CDS.505, bin48.fa_assembly.RAST.CDS.505_mRNA, bin48.fa_assembly.RAST.CDS.1171, bin48.fa_assembly.RAST.CDS.1171_mRNA